. (ModelSEED/MicrobiomeNotebooks): Propanoate metabolism
Organism: an organism or community that the file does not name
7 reactions and 10 genes.
The model file names no subsystems; reactions are grouped by the subsystem or pathway that their identifiers have in BiGG, VMH, KEGG or MetaCyc, so a group may be only a fragment of its pathway.

1. (S)-methylmalonyl-CoA carboxy-lyase (propanoyl-CoA-forming) (rxn00672_c0), EC 4.1.1.41, 4.1.1.94, 7.2.4.3
   H+ + D-methylmalonyl-CoA -> CO2 + Propionyl-CoA  (cytosol)
   Genes: HPMDBE_00830 and HPMDBE_00845

2. propanoyl-CoA:phosphate propanoyltransferase (rxn00670_c0), EC 2.3.1.-, 2.3.1.222, 2.3.1.8
   Phosphate + Propionyl-CoA <-> CoA + Propionyl phosphate  (cytosol)
   Genes: HPMDBE_19185

3. glycerone-phosphate phosphate-lyase (methylglyoxal-forming) (rxn00748_c0), EC 4.2.3.3
   Glycerone-phosphate -> Phosphate + 2-Oxopropanal  (cytosol)
   Genes: HPMDBE_12055 or HPMDBE_19945

4. aldose reductase (methylglyoxal) (rxn01832_c0), EC 1.1.1.-
   NADPH + H+ + 2-Oxopropanal <-> NADP + Acetol  (cytosol)
   Genes: HPMDBE_04435 and HPMDBE_03880

5. Propionyladenylate:CoA propionyltransferase (rxn00675_c0), EC 6.2.1.1, 6.2.1.17
   CoA + Propionyladenylate -> AMP + H+ + Propionyl-CoA  (cytosol)
   Genes: HPMDBE_12715

6. Propane-1,3-diol:NAD+ 1-oxidoreductase (rxn01710_c0), EC 1.1.1.1, 1.1.1.202
   NADH + H+ + Propanal <-> NAD + Optal  (cytosol)
   Genes: HPMDBE_03880 or HPMDBE_12490

7. 2-oxobutanoate:ferredoxin 2-oxidoreductase (CoA-propanoylating) (rxn14178_c0), EC 1.2.7.1, 1.2.7.2
   CoA + 2-Oxobutyrate + 2 Oxidizedferredoxin -> CO2 + H+ + Propionyl-CoA + 2 Reducedferredoxin  (cytosol)
   Genes: HPMDBE_01990

Genes: HPMDBE_00830, HPMDBE_00845, HPMDBE_12055, HPMDBE_19945, HPMDBE_19185, HPMDBE_12715, HPMDBE_04435, HPMDBE_03880, HPMDBE_12490, HPMDBE_01990